One subsystem of 588.252 (emmamglass/ProbioticsAndWomensHealth), a genome-scale metabolic model of Providencia stuartii: 7 reactions and 13 genes.
The model file names no subsystems; reactions are grouped by the subsystem or pathway that their identifiers have in BiGG, VMH, KEGG or MetaCyc, so a group may be only a fragment of its pathway.
Gene identifiers with a prefix, such as tjr:TherJR_2850, appear to be sequence matches in KEGG and can belong to other species.

reaction | equation | compartment | EC | gene rule | PMID
Phosphatidylglycerol:Membrane-Derived-Oligosaccharide-D-Glucose Glycerophosphotransferase | Diglucosyl-diacylglycerol + Phosphatidylglycerol ⇌ Glycerophosphoglycoglycerolipid + 1,2-Diacyl-sn-glycerol | cytosol | 2.7.8.20 | tjr:TherJR_2850 or ccl:Clocl_1218 | -
Diacylglycerol Acylhydrolase | H2O + 1,2-Diacyl-sn-glycerol ⇌ Carboxylic acid + H+ + Glyceride | cytosol | 3.1.1.3, 3.1.1.79 | nal:B005_1947 or aey:CDG81_03190 or ngv:CDO52_19520 | -
Monoacylglycerol Acylhydrolase | Glyceride + H2O ⇌ Carboxylic acid + H+ + Glycerol | cytosol | 3.1.1.23, 3.1.1.79 | tra:Trad_1870 or lie:LIF_A0757 | -
ATP:glycerol 3-phosphotransferase | Glycerol + ATP ⇌ Glycerol-3-phosphate + ADP + H+ | cytosol | 2.7.1.30 | pvc:G3341_18965 | -
ATP:1,2-diacylglycerol 3-phosphotransferase | ATP + 1,2-Diacyl-sn-glycerol ⇌ ADP + H+ + 1,2-diacyl-sn-glycerol 3-phosphate | cytosol | 2.7.1.107 | amc:MADE_000001021935 or lgz:NCTC10812_01087 or pvc:G3341_01975 or apr:Apre_0330 | -
Triacylglycerol acylhydrolase | Triglyceride + H2O ⇌ 1,2-Diacyl-sn-glycerol + H+ + Fatty acid | cytosol | 3.1.1.3 | nal:B005_1947 or aey:CDG81_03190 or ngv:CDO52_19520 | -
propane-1,3-diol:NAD+ 1-oxidoreductase | 1,3-Propanediol + NAD ⇌ 3-Hydroxypropanal + NADH + H+ | cytosol | 1.1.1.202 | bce:BC2176 | -

Genes: pvc:G3341_18965, tjr:TherJR_2850, ccl:Clocl_1218, tra:Trad_1870, lie:LIF_A0757, nal:B005_1947, aey:CDG81_03190, ngv:CDO52_19520, amc:MADE_000001021935, lgz:NCTC10812_01087, pvc:G3341_01975, apr:Apre_0330, bce:BC2176

Subsystem: Glycerolipid metabolism